Glycolysis / Gluconeogenesis in Achromobacter xylosoxidans
Subsystem of Achromobacter xylosoxidans GCA_034424905.1 (cristalzucsd/Achromobacter_xylosoxidans), a genome-scale metabolic model of Achromobacter xylosoxidans. It holds 19 reactions and 24 genes.
The model file names no subsystems; reactions are grouped by the subsystem or pathway that their identifiers have in BiGG, VMH, KEGG or MetaCyc, so a group may be only a fragment of its pathway.

1. Fructose-bisphosphatase (FBP), EC 3.1.3.11
   D-Fructose 1,6-bisphosphate + H2O => Phosphate + D-Fructose 6-phosphate  (cytoplasm)
   Genes: G_MDZ5625508__46__1 [MDZ5625508.1]

2. Glucose-6-phosphate isomerase (PGI), EC 5.3.1.9
   D-Glucose 6-phosphate <=> D-Fructose 6-phosphate  (cytoplasm)
   Genes: G_MDZ5627624__46__1 [MDZ5627624.1] or G_MDZ5626026__46__1 [MDZ5626026.1]

3. Fructose 6-phosphate aldolase (F6PA), EC 4.1.2
   D-Fructose 6-phosphate <=> Glyceraldehyde 3-phosphate + Dihydroxyacetone  (cytoplasm)
   Genes: G_MDZ5627432__46__1 [MDZ5627432.1]

4. Fructose-bisphosphate aldolase (FBA), EC 4.1.2.13
   D-Fructose 1,6-bisphosphate <=> Dihydroxyacetone phosphate + Glyceraldehyde 3-phosphate  (cytoplasm)
   Genes: G_MDZ5628659__46__1 [MDZ5628659.1]

5. Triose-phosphate isomerase (TPI), EC 5.3.1.1
   Dihydroxyacetone phosphate <=> Glyceraldehyde 3-phosphate  (cytoplasm)
   Genes: G_MDZ5623870__46__1 [MDZ5623870.1]

6. Glyceraldehyde-3-phosphate dehydrogenase (GAPD), EC 1.2.1.12, 1.2.1.59
   NAD+ + Glyceraldehyde 3-phosphate + Phosphate <=> 3-Phospho-D-glyceroyl phosphate + H+ + NADH  (cytoplasm)
   Genes: G_MDZ5629267__46__1 [MDZ5629267.1]

7. Phosphoglycerate kinase (PGK), EC 2.7.2.3
   3-Phospho-D-glycerate + ATP <=> 3-Phospho-D-glyceroyl phosphate + ADP  (cytoplasm)
   Genes: G_MDZ5629268__46__1 [MDZ5629268.1]

8. Glucose-1-phosphate adenylyltransferase (GLGC), EC 2.7.7.27
   H+ + ATP + D-Glucose 1-phosphate => ADPglucose + Diphosphate  (cytoplasm)

9. Glycogen synthase (ADPGlc) (GLCS1), EC 2.4.1.21
   ADPglucose => H+ + ADP + Glycogen  (cytoplasm)
   Genes: G_MDZ5629477__46__1 [MDZ5629477.1]

10. 1,4-alpha-glucan branching enzyme (glycogen -> bglycogen) (GLBRAN2), EC 2.4.1.18
   Glycogen => Branching glycogen  (cytoplasm)
   Genes: G_MDZ5629839__46__1 [MDZ5629839.1]

11. Glycogen debranching enzyme (bglycogen -> glycogen) (GLDBRAN2), EC 2.4.1.18
   Branching glycogen => Glycogen  (cytoplasm)
   Genes: G_MDZ5629839__46__1 [MDZ5629839.1]

12. Glucose-1-phosphatase (G1PP), EC 3.1.3.10
   D-Glucose 1-phosphate + H2O => Phosphate + D-Glucose  (cytoplasm)

13. Enolase (ENO), EC 4.2.1.11
   D-Glycerate 2-phosphate <=> Phosphoenolpyruvate + H2O  (cytoplasm)
   Genes: G_MDZ5625273__46__1 [MDZ5625273.1] or G_MDZ5627775__46__1 [MDZ5627775.1]

14. Pyruvate kinase (PYK), EC 2.7.1.40
   Phosphoenolpyruvate + H+ + ADP => ATP + Pyruvate  (cytoplasm)
   Genes: G_MDZ5623795__46__1 [MDZ5623795.1]

15. Phosphoenolpyruvate synthase (PPS), EC 2.7.9.2
   ATP + H2O + Pyruvate => Phosphoenolpyruvate + 2 H+ + Phosphate + AMP  (cytoplasm)
   Genes: G_MDZ5627091__46__1 [MDZ5627091.1] or G_MDZ5626678__46__1 [MDZ5626678.1] or G_MDZ5628820__46__1 [MDZ5628820.1]

16. Pyruvate dehydrogenase (PDH), EC 1.8.1.4, 1.2.1.51, 1.2.4.1, 2.3.1.12
   NAD+ + Pyruvate + CoA => Acetyl-CoA + NADH + CO2  (cytoplasm)
   Genes: (G_MDZ5629367__46__1 [MDZ5629367.1] or G_MDZ5628713__46__1 [MDZ5628713.1] or G_MDZ5628713__46__1 [MDZ5628713.1] or G_MDZ5627824__46__1 [MDZ5627824.1] or G_MDZ5627824__46__1 [MDZ5627824.1]) and G_MDZ5629849__46__1 [MDZ5629849.1] and G_MDZ5629848__46__1 [MDZ5629848.1] and G_MDZ5628364__46__1 [MDZ5628364.1]

17. Glucose-1-phosphatase (G1PPpp), EC 3.1.3.10
   H2O + D-Glucose 1-phosphate => D-Glucose + Phosphate  (periplasm)

18. Phosphoglycerate mutase (PGM), EC 5.4.2.1, 5.4.2.11, 5.4.2.12
   D-Glycerate 2-phosphate <=> 3-Phospho-D-glycerate  (cytoplasm)
   Genes: G_MDZ5626459__46__1 [MDZ5626459.1]

19. Glucose-6-phosphate phosphatase (G6PP), EC 3.1.3.9, 3.1.3.58
   H2O + D-Glucose 6-phosphate => Phosphate + D-Glucose  (cytoplasm)
   Genes: G_MDZ5629418__46__1 [MDZ5629418.1]